Isoquinoline alkaloid biosynthesis in Listeria monocytogenes serotype 7 str. SLCC2482
Subsystem of Path2Models BMID000000142236, a genome-scale metabolic model of Listeria monocytogenes serotype 7 str. SLCC2482. It holds 2 reactions and 2 genes.
The model assigns no subsystems; reactions are grouped by the KEGG pathway of their KEGG reaction, so a group may be only a fragment of its pathway. Arrows are two-way because the pipeline did not curate directions.

1. L-tyrosine:2-oxoglutarate aminotransferase, EC 2.6.1.1, 2.6.1.5, 2.6.1.57, 2.6.1.9
   2-oxoglutarate + L-tyrosine zwitterion ⇌ 3-(4-hydroxyphenyl)pyruvate + L-glutamate  (intracellular)
   Genes: LMOSLCC2482_1958 or LMOSLCC2482_1986

2. L-Tyrosine:oxygen oxidoreductase (deaminating), EC 1.4.3.2
   H(+) + H2O + dioxygen + L-tyrosine zwitterion ⇌ H(+) + NH4(+) + 3-(4-hydroxyphenyl)pyruvate + hydrogen peroxide  (intracellular)
   Genes: LMOSLCC2482_1958 or LMOSLCC2482_1986